Carbon fixation in photosynthetic organisms in Lactiplantibacillus plantarum
Subsystem of Lactobacillus plantarum strain 80 (Tjmoutinho/Lactobacillus), a genome-scale metabolic model of Lactiplantibacillus plantarum. It holds 4 reactions and 7 genes.
The model file names no subsystems; reactions are grouped by the subsystem or pathway that their identifiers have in BiGG, VMH, KEGG or MetaCyc, so a group may be only a fragment of its pathway.

- Sedoheptulose 1,7-bisphosphate <-> Glycerone-phosphate + D-Erythrose4-phosphate in the cytosol. Sedoheptulose 1,7-bisphosphate D-glyceraldehyde-3-phosphate-lyase (EC 4.1.2.-, 4.1.2.13), encoded by 1590_._157_._peg_._363.
- D-fructose-6-phosphate + Glyceraldehyde3-phosphate <-> D-Xylulose5-phosphate + D-Erythrose4-phosphate in the cytosol. D-Fructose 6-phosphate:D-glyceraldehyde-3-phosphate glycolaldehyde transferase (EC 2.2.1.1), encoded by 1590_._157_._peg_._115 or 1590_._157_._peg_._116 or 1590_._157_._peg_._2963.
- H2O + Sedoheptulose 1,7-bisphosphate -> Phosphate + Sedoheptulose7-phosphate in the cytosol. Sedoheptulose 1,7-bisphosphate 1-phosphohydrolase (EC 3.1.3.11, 3.1.3.37), encoded by 1590_._157_._peg_._2714.
- Phosphate + D-fructose-6-phosphate -> H2O + Acetylphosphate + D-Erythrose4-phosphate in the cytosol. D-fructose-6-phosphate D-erythrose-4-phosphate-lyase (adding phosphate; acetyl-phosphate-forming) (EC 4.1.2.22), encoded by 1590_._157_._peg_._2950 or 1590_._157_._peg_._690.

Genes: 1590_._157_._peg_._363, 1590_._157_._peg_._2714, 1590_._157_._peg_._2950, 1590_._157_._peg_._690, 1590_._157_._peg_._115, 1590_._157_._peg_._116, 1590_._157_._peg_._2963